One subsystem of 1496.2357.PATRIC.KEGGprot.bhi (csbl/cdifficile_diet_interactions), a genome-scale metabolic model of an organism or community that the file does not name: 8 reactions and 13 genes.
The model file names no subsystems; reactions are grouped by the subsystem or pathway that their identifiers have in BiGG, VMH, KEGG or MetaCyc, so a group may be only a fragment of its pathway.
Gene identifiers with a prefix, such as cdf:CD630_05570, appear to be sequence matches in KEGG and can belong to other species.

reaction | equation | compartment | EC | gene rule | PMID
ATP:5-fluorouridine 5'-phosphotransferase | 5-Fluorouridine + ATP <-> 5-Fluorouridine monophosphate + ADP + H+ | cytosol | 2.7.1.48 | cdf:CD630_05570 or ial:IALB_0134 | -
5,6-dihydro-5-fluorouracil amidohydrolase | 5-Fluorodihydrouracil + H2O <-> 2-Fluoro-3-ureidopropionic acid + H+ | cytosol | 3.5.2.2 | cdf:CD630_31780 or cdf:CD630_20830 | -
5'-deoxy-5-fluorocytidine aminohydrolase | 5'-Deoxy-5-fluorocytidine + H2O + H+ <-> Doxifluridine + NH3 | cytosol | 3.5.4.5 | cdf:CD630_24380 | -
6-Methylthiopurine 5'-Monophosphate Ribonucleotide:Diphosphate Phospho-D-Ribosyltransferase | 6-Methylmercaptopurine + PRPP <-> 6-Methylthioinosine-5'-monophosphate + PPi + H+ | cytosol | 2.4.2.8 | cdc:CD196_3045 or cdf:CD630_26910 | -
6-Thioinosine 5'-Monophosphate:Diphosphate Phospho-D-Ribosyltransferase | Mercaptopurine + PRPP <-> 6-Thioinosine 5'-monophosphate + PPi + H+ | cytosol | 2.4.2.8 | cdc:CD196_3045 or cdf:CD630_26910 | -
6-thioinosine 5'-monophosphate:NAD+ oxidoreductase | 6-Thioinosine 5'-monophosphate + H2O + NAD <-> 6-Thioxanthine 5'-monophosphate + NADH + H+ | cytosol | 1.1.1.205 | mru:mru_1208 or nir:NSED_00660 or mfs:MFS40622_0148 or mka:MK1600 or cdf:CD630_23350 | -
6-Thioxanthine 5'-Monophosphate:L-Glutamine Amido-Ligase (Amp-Forming) | H2O + ATP + L-Glutamine + 6-Thioxanthine 5'-monophosphate <-> 6-Thioguanosine monophosphate + PPi + AMP + L-Glutamate + 3 H+ | cytosol | 6.3.5.2 | cdf:CD630_01980 | -
6-Thioguanosine Monophosphate:Diphosphate Phospho-D-Ribosyltransferase | Thioguanine + PRPP <-> PPi + H+ + 6-Thioguanosine monophosphate | cytosol | 2.4.2.8 | cdc:CD196_3045 or cdf:CD630_26910 | -

Subsystem: Drug metabolism - other enzymes